Starch and sucrose metabolism in Alistipes onderdonkii WAL 8169 = DSM 19147
Subsystem of Alistipes onderdonkii DSM 19147 (Venkateshwaran-32/microbiome_butyrate_production_research-), a genome-scale metabolic model of Alistipes onderdonkii WAL 8169 = DSM 19147. It holds 14 reactions and 33 genes.

1. 1,4-beta-D-Glucan glucohydrolase, EC 3.2.1.21
   cellobiose + H2O → 2 D-glucose  (cytoplasm)
   Genes: g.29550.CDS.1957 or g.29550.CDS.3254 or g.29550.CDS.143 or g.29550.CDS.2734 or g.29550.CDS.1126 or g.29550.CDS.2352 or g.29550.CDS.2084 or g.29550.CDS.1493 or g.29550.CDS.1337

2. beta-glucosidase (methyl-alpha-D-glucoside), EC 3.2.1.21
   H2O + alpha-Methyl-D-glucoside ⇌ D-glucose + methanol  (cytoplasm)
   Genes: g.29550.CDS.1957 or g.29550.CDS.3254 or g.29550.CDS.143 or g.29550.CDS.2734

3. beta-glucosidase, EC 3.2.1.21
   H2O + beta-Methylglucoside ⇌ D-glucose + methanol  (cytoplasm)
   Genes: g.29550.CDS.2734 or g.29550.CDS.143 or g.29550.CDS.3254 or g.29550.CDS.1957

4. 1,4-beta-D-Glucan glucohydrolase, reversible, EC 3.2.1.21
   cellobiose + H2O ⇌ 2 beta D-glucose  (cytoplasm)
   Genes: g.29550.CDS.1957 or g.29550.CDS.3254 or g.29550.CDS.143 or g.29550.CDS.2734 or g.29550.CDS.1493 or g.29550.CDS.2352 or g.29550.CDS.1126 or g.29550.CDS.2084

5. glycogen phosphorylase
   Glycogen + phosphate → D-Glucose 1-phosphate  (cytoplasm)
   Genes: g.29550.CDS.1376

6. 3 phospho D glyceroyl phosphate alpha D glucose 1 phosphate 6 phosphotransferase
   3-Phospho-D-glyceroyl phosphate + D-Glucose 1-phosphate ⇌ 3-Phospho-D-glycerate + Alpha-D-Glucose 1,6-bisphosphate  (cytoplasm)
   Genes: g.29550.CDS.581 or g.29550.CDS.1368

7. maltose trehalose isomerase, EC 5.4.99.16
   Trehalose ⇌ Maltose  (cytoplasm)
   Genes: g.29550.CDS.2316 or g.29550.CDS.2248

8. Amylomaltase (maltotriose), EC 2.4.1.25
   Maltose + maltotriose → D-glucose + Maltotetraose  (cytoplasm)
   Genes: g.29550.CDS.2394

9. Amylomaltase (maltotetraose), EC 2.4.1.25
   Maltose + Maltotetraose → D-glucose + maltopentaose  (cytoplasm)
   Genes: g.29550.CDS.2394

10. Amylomaltase (maltopentaose), EC 2.4.1.25
   Maltose + maltopentaose → D-glucose + Maltohexaose  (cytoplasm)
   Genes: g.29550.CDS.2394

11. Amylomaltase (maltohexaose), EC 2.4.1.25
   Maltose + Maltohexaose → D-glucose + maltoheptaose  (cytoplasm)
   Genes: g.29550.CDS.2394

12. Alpha-Glucosidase, EC 3.2.1.20
   H2O + Maltose → 2 D-glucose  (cytoplasm)
   Genes: g.29550.CDS.3222 or g.29550.CDS.3307 or g.29550.CDS.1627 or g.29550.CDS.33 or g.29550.CDS.1512 or g.29550.CDS.2612 or g.29550.CDS.719 or g.29550.CDS.49 or g.29550.CDS.2493 or g.29550.CDS.36 or g.29550.CDS.1400 or g.29550.CDS.557 or g.29550.CDS.2338 or g.29550.CDS.2663 or g.29550.CDS.1072

13. maltose O-acetyltransferase, EC 2.3.1.79
   Acetyl-CoA + Maltose ⇌ Acetyl-maltose + CoA  (cytoplasm)
   Genes: g.29550.CDS.2100

14. Alpha, Alpha-Trehalase, EC 3.2.1.28
   H2O + Trehalose → 2 D-glucose  (cytoplasm)
   Genes: g.29550.CDS.279 or g.29550.CDS.1314